MetaCyc:D-galactose detoxification in an organism or community that the file does not name
Subsystem of Model Exported from COBRA Toolbox (emilpaulitz/PCM), a genome-scale metabolic model of an organism or community that the file does not name. It holds 3 reactions and 7 genes.

1. UDPG epimerase (UGE_h), EC 5.1.3.2
   UDP-Glucose <=> UDP-alpha-D-galactose  (chloroplast)
   Genes: lcl_OU466860.2_prot_CAH2058760.1_786

2. UTP:alpha-D-galactose-1-phosphate uridylyltransferase (R00502), EC 2.7.7.10, 2.7.7.64
   Uridine triphosphate + alpha-D-Galactose 1-phosphate <=> Diphosphate, Pyrophosphate + UDP-alpha-D-galactose + H+, proton  (chloroplast)
   Genes: Potri.002G077400 or Potri.005G183200 or Potri.019G034400 or Potri.006G233200
   Note: Evidence and GPR from Uniprot or BRENDA

3. ATP:alpha-D-galactose 1-phosphotransferase (R01092), EC 2.7.1.6
   Adenosine 5-triphosphate + H+, proton + alpha-D-Galactose <=> Adenosine 5-diphosphate + alpha-D-Galactose 1-phosphate  (chloroplast)
   Genes: Potri.008G102800 or Potri.010G148100
   Note: Evidence and GPR from Uniprot or BRENDA

Genes: lcl_OU466860.2_prot_CAH2058760.1_786, Potri.008G102800, Potri.010G148100, Potri.002G077400, Potri.005G183200, Potri.019G034400, Potri.006G233200